Mergem of model_cgriseus translated to metanetx (mergem v1.1.0) (natJimenez/eukaryo_methods): Ascorbate and aldarate metabolism
Organism: an organism or community that the file does not name
14 reactions and 33 genes.
The model file names no subsystems; reactions are grouped by the subsystem or pathway that their identifiers have in BiGG, VMH, KEGG or MetaCyc, so a group may be only a fragment of its pathway.

1. 2 Monodehydroascorbate <=> Dehydroascorbate + Ascorbate, EC 1.11.1.11
   2 Monodehydroascorbate <-> Ascorbate + Dehydroascorbate  (cytoplasmic)

2. Dehydroascorbate + 2 Glutathione <=> Glutathione disulfide + Ascorbate, EC 1.8.5.1
   Dehydroascorbate + 2 Glutathione <-> Ascorbate + Glutathione disulfide  (cytoplasmic)
   Genes: EGW13749_1 or EGV96904_1 or EGW13751_1

3. Ascorbate <=> L-xylo-Hexulonolactone, EC 1.1.3.8
   Ascorbate <-> L-xylo-Hexulonolactone  (cytoplasmic)

4. Ascorbate + 2 Ferricytochrome c <=> Dehydroascorbate + 2 Ferrocytochrome c + 2 H+, EC 1.3.2.3
   Ascorbate + 2 Ferricytochrome c <-> 2 Ferrocytochrome c + Dehydroascorbate + 2 H+  (cytoplasmic)

5. Dehydroascorbate + H2O <=> (4R,5S)-4,5,6-Trihydroxy-2,3-dioxohexanoate, EC 3.1.1.17
   Dehydroascorbate + H2O <-> (4R,5S)-4,5,6-Trihydroxy-2,3-dioxohexanoate  (cytoplasmic)
   Genes: EGV95617_1

6. Dehydroascorbate + 2 Glutathione <=> Glutathione disulfide + Ascorbate, EC 1.8.5.1
   Dehydroascorbate + 2 Glutathione <-> Ascorbate + Glutathione disulfide  (mitochondria)
   Genes: EGW13751_1 or EGV96904_1 or EGW13749_1

7. UDP-glucuronate + H2O <=> UDP + D-Glucuronate, EC 2.4.1.17
   UDP-glucuronate + H2O <-> UDP + D-Glucuronate  (cytoplasmic)
   Genes: EGW13602_1 or EGW05451_1 or EGW12010_1 or EGW05453_1 or EGW12011_1 or EGV91482_1 or EGW05452_1 or EGW12012_1 or EGW05318_1 or EGW00191_1 or EGW06540_1

8. myo-Inositol + Oxygen <=> D-Glucuronate + H2O, EC 1.13.99.1
   Oxygen + myo-Inositol <-> D-Glucuronate + H2O  (cytoplasmic)
   Genes: EGW01049_1

9. L-Gulono-1,4-lactone + NADP+ <=> D-Glucuronolactone + NADPH + H+, EC 1.1.1.20
   NADP+ + L-Gulono-1,4-lactone <-> D-Glucuronolactone + NADPH + H+  (cytoplasmic)
   Genes: EGW14052_1 or EGW14051_1

10. D-Glucuronolactone + NAD+ + 2 H2O <=> D-Glucarate + NADH + H+, EC 1.2.1.3
   D-Glucuronolactone + NAD+ + 2 H2O <-> NADH + D-Glucarate + H+  (cytoplasmic)
   Genes: EGW02516_1 or EGW07431_1 or EGW01286_1 or I79_000309 or EGV92911_1 or EGW01285_1 or EGW06556_1 or EGW04004_1 or EGV93843_1 or EGW14282_1 or EGW07916_1 or EGW14239_1 or EGW12364_1 or I79_000170 or EGW02517_1

11. D-Glucuronolactone + NAD+ + 2 H2O <=> D-Glucarate + NADH + H+, EC 1.2.1.3
   NAD+ + 2 H2O + D-Glucuronolactone <-> NADH + D-Glucarate + H+  (peroxisome)
   Genes: I79_000309 or EGW14239_1 or EGW02517_1 or EGW12364_1 or EGV93843_1 or EGW04004_1 or EGW07916_1 or EGW02516_1 or EGW01285_1 or EGW01286_1 or EGW07431_1 or EGV92911_1 or I79_000170 or EGW14282_1 or EGW06556_1

12. UDP-glucuronate + H2O <=> UDP + D-Glucuronate, EC 2.4.1.17
   UDP-glucuronate + H2O <-> D-Glucuronate + UDP  (extracellular)
   Genes: EGW06540_1 or EGW00191_1 or EGW05452_1 or EGV91482_1 or EGW12012_1 or EGW05318_1 or EGW05451_1 or EGW05453_1 or EGW12010_1 or EGW12011_1 or EGW13602_1

13. D-Glucuronolactone + NAD+ + 2 H2O <=> D-Glucarate + NADH + H+, EC 1.2.1.3
   D-Glucuronolactone + 2 H2O + NAD+ <-> D-Glucarate + H+ + NADH  (mitochondria)
   Genes: EGW02517_1 or EGW07916_1 or I79_000309 or EGW14239_1 or EGW07431_1 or EGW06556_1 or EGW01285_1 or EGW12364_1 or EGV93843_1 or EGV92911_1 or I79_000170 or EGW01286_1 or EGW02516_1 or EGW14282_1 or EGW04004_1

14. L-Gulono-1,4-lactone + H2O <=> L-Gulonate, EC 3.1.1.25, 3.1.1.17
   L-Gulono-1,4-lactone + H2O <-> L-Gulonate  (cytoplasmic)
   Genes: EGV95617_1

Genes: EGW02516_1, EGW07431_1, EGW01286_1, I79_000309, EGV92911_1, EGW01285_1, EGW06556_1, EGW04004_1, EGV93843_1, EGW14282_1, EGW07916_1, EGW14239_1, EGW12364_1, I79_000170, EGW02517_1, EGW13751_1, EGV96904_1, EGW13749_1, EGW13602_1, EGW05451_1, EGW12010_1, EGW05453_1, EGW12011_1, EGV91482_1, EGW05452_1, EGW12012_1, EGW05318_1, EGW00191_1, EGW06540_1, EGW14052_1, EGW14051_1, EGW01049_1, EGV95617_1